reconA (resendislab/Modeling_Heterogeneity_Cancer_Metabolism_MICOM): Inositol phosphate metabolism
Organism: Homo sapiens
5 reactions and 20 genes.

1. phosphatidylinositol 4-phosphate phospholipase C (PI4PLC)
   H2O + 1-phosphatidyl-1D-myo-inositol 4-phosphate(3-) -> H+ + diglyceride + 1D-myo-inositol 1,4-bisphosphate(4-)  (cytoplasm)
   Genes: PLCB1 or PLCE1 or PLCZ1 or PLCXD2 or PLCH2 or PLCH1 or PLCB2 or PLCB3 or PLCB4 or PLCD1 or PLCD3 or PLCD4 or PLCL1 or PLCG1 or PLCG2
   Evidence: PMID 10702670, 10702683, 10760467, 11022047, 11022048, 11118617, 12117804, 12213492, 12416999, 13333955, 15140260, 1644792, 2167438, 7607669, 7612006, 7633416, 7789993, 7835906, 7849701, 7890667, 8530101, 9345909

2. inositol-1,4-bisphosphate 4-phosphatase (MI14P4P)
   H2O + 1D-myo-inositol 1,4-bisphosphate(4-) -> phosphate + 1D-myo-inositol 1-phosphate(2-)  (cytoplasm)
   Evidence: PMID 2906139

3. myo-inositol 1-phosphatase (MI1PP), EC 3.1.3.25
   H2O + 1D-myo-inositol 1-phosphate(2-) -> phosphate + myo-inositol  (cytoplasm)
   Genes: IMPA1 or IMPA2 or MTMR1 or MTMR2
   Evidence: PMID 1377913, 2906139, 9322233

4. inositol oxygenase (INOSTO), EC 1.13.99.1
   dioxygen + myo-inositol -> H2O + H+ + D-glucuronate  (cytoplasm)
   Genes: MIOX
   Evidence: PMID 15504367

5. phosphatidylinositol phospholipase C (PIPLC), EC 3.1.4.3
   H2O + 1-phosphatidyl-1D-myo-inositol(1-) -> H+ + diglyceride + 1D-myo-inositol 1-phosphate(2-)  (cytoplasm)
   Genes: PLCB1 or PLCE1 or PLCZ1 or PLCXD2 or PLCH2 or PLCH1 or PLCB2 or PLCB3 or PLCB4 or PLCD1 or PLCD3 or PLCD4 or PLCL1 or PLCG1 or PLCG2
   Evidence: PMID 10702670, 10702683, 10760467, 11022047, 11022048, 11118617, 12117804, 12213492, 12416999, 13333955, 15140260, 1644792, 2167438, 7607669, 7612006, 7633416, 7789993, 7835906, 7849701, 7890667, 8530101, 9345909

Genes: MIOX, IMPA1, IMPA2, MTMR1, MTMR2, PLCB1, PLCE1, PLCZ1, PLCXD2, PLCH2, PLCH1, PLCB2, PLCB3, PLCB4, PLCD1, PLCD3, PLCD4, PLCL1, PLCG1, PLCG2